One subsystem of Path2Models BMID000000142013, a genome-scale metabolic model of Campylobacter jejuni subsp. jejuni serotype O:23/36 (strain 81-176): 1 reaction and 1 gene.
The model assigns no subsystems; reactions are grouped by the KEGG pathway of their KEGG reaction, so a group may be only a fragment of its pathway. Arrows are two-way because the pipeline did not curate directions.

1. Palmitoyl-CoA hydrolase, EC 3.1.2.2, 3.1.2.22
   H2O + palmitoyl-CoA <=> H(+) + palmitate + CoA  (intracellular)
   Genes: CJJ81176_0922

Subsystem: Fatty acid elongation